AGORA2 Streptococcus agalactiae GD201008 001: Fructose and mannose metabolism
Organism: Streptococcus agalactiae GD201008 001
17 reactions and 28 genes.

reaction | equation | compartment | EC | gene rule | PMID
ATP:erythritol 4-phosphotransferase | ATP + Erythritol <=> ADP + D-Erythritol 4-phosphate | cytosol | - | A964_RS01700 or glpK [WP_000093527.1] | -
Fructose-2, 6-Bisphosphate 2-Phosphatase | beta-D-fructofuranose 2,6-bisphosphate(4-) + H2O => D-Fructose 6-phosphate + phosphate | cytosol | 3.1.3.46 | A964_RS06485 | -
ADP:D-fructose-6-phosphate 1-phosphotransferase | ADP + D-Fructose 6-phosphate <=> AMP + D-Fructose 1,6-bisphosphate + H+ | cytosol | - | A964_RS00845 or WP_000065857.1 | -
ITP:D-fructose-6-phosphate 1-phosphotransferase | D-Fructose 6-phosphate + ITP(3-) <=> D-Fructose 1,6-bisphosphate + H+ + IDP(3-) | cytosol | - | A964_RS08935 | -
D-Fructose-6-phosphate D-erythrose-4-phosphate-lyase | D-Fructose 6-phosphate + phosphate => Acetyl phosphate + D-Erythrose 4-phosphate + H2O | cytosol | 4.1.2.22 | A964_RS08800 | -
Mannose-6-Phosphate Isomerase | D-Mannose 6-phosphate <=> D-Fructose 6-phosphate | cytosol | 5.3.1.8 | A964_RS08195 or A964_RS08025 or WP_001294263.1 | -
UTP:D-Fructose-6-Phosphate 1-Phosphotransferase | D-Fructose 6-phosphate + UTP => D-Fructose 1,6-bisphosphate + H+ + UDP | cytosol | - | A964_RS08935 | -
Fucokinase | ATP + L-fucose => ADP + L-Fucose 1-phosphate + H+ | cytosol | 2.7.1.52 | A964_RS06555 or WP_000640758.1 | -
Alpha-galactosidase (EC 3.2.1.22) | H2O + mannotriose (beta-1,4) <=> D-Galactose + Melibiose | cytosol | 3.2.1.22 | A964_RS02650 or WP_001122132.1 | -
Rhamnulose-1-phosphate aldolase | L-Rhamnulose 1-phosphate <=> Dihydroxyacetone phosphate + (S)-lactaldehyde | cytosol | 4.1.2.19 | (WP_000221976.1 or A964_RS02610) or A964_RS08800 | -
D-Fructose 1-Phosphate D-Glyceraldehyde-3-Phosphate-Lyase | D-Fructose 1-phosphate <=> Dihydroxyacetone phosphate + D-Glyceraldehyde | cytosol | 4.1.2.13 | A964_RS00885 | -
Triokinase | ATP + D-Glyceraldehyde => ADP + Glyceraldehyde 3-phosphate + H+ | cytosol | 2.7.1.28 | A964_RS03555 or A964_RS04265 or A964_RS05275 or WP_000869908.1 | -
salicylaldehyde:NAD+ oxidoreductase | H2O + NAD+ + Salicylaldehyde <=> 2 H+ + NADH + Salicylic acid, o-Hydroxybenzoic acid | cytosol | - | WP_000542450.1 or A964_RS05375 | -
xylose isomerase | D-glucose <=> D-Fructose | cytosol | 5.3.1.5 | QOR44_RS02235 [WP_000148892.1] or A964_RS02360 | -
Hexokinase (D-Fructose:ATP) | ATP + D-Fructose => ADP + D-Fructose 6-phosphate + H+ | cytosol | 2.7.1.1, 2.7.1.4 | A964_RS08200 or WP_000164273.1 | -
Ketohexokinase | ATP + D-Fructose => ADP + D-Fructose 1-phosphate + H+ | cytosol | 2.7.1.3 | A964_RS04900 | -
UTP:D-Tagatose 6-phosphate 1-phosphotransferase | D-Tagatose 6-phosphate + UTP <=> H+ + D-Tagatose 1,6-biphosphate + UDP | cytosol | - | A964_RS08935 | -

Genes: A964_RS00845, WP_000065857.1, A964_RS01700, glpK, A964_RS08800, A964_RS00885, A964_RS06485, A964_RS06555, WP_000640758.1, A964_RS08200, WP_000164273.1, A964_RS08935, A964_RS04900, A964_RS08195, A964_RS08025, WP_001294263.1, A964_RS02650, WP_001122132.1, WP_000221976.1, A964_RS02610, WP_000542450.1, A964_RS05375, A964_RS03555, A964_RS04265, A964_RS05275, WP_000869908.1, QOR44_RS02235, A964_RS02360